# Carbon fixation pathways in prokaryotes - Candidatus Karelsulcia muelleri PSPU
KEGG pathway smup00720
Organism: Candidatus Karelsulcia muelleri PSPU (Prokaryotes > Bacteria > Bacteroidota > Karelsulcia)
Derived from the reference map by orthology, which does not show that the pathway is active here.
Class: Metabolism > Energy metabolism

Phosphate acetyltransferase-acetate kinase pathway, acetyl-CoA => acetate (module M00579, complete in this genome):
1) Acetyl-CoA <=> Acetyl phosphate. Acetyl-CoA + Orthophosphate <=> CoA + Acetyl phosphate (R00230, EC 2.3.1.8). Catalysed by phosphate acetyltransferase: pta (SMPSPU_123).
2) Acetyl phosphate <=> Acetate. ATP + Acetate <=> ADP + Acetyl phosphate (R00315, EC 2.7.2.1). Catalysed by acetate kinase: ackA (SMPSPU_124).

Further reactions:
- Acetyl-CoA => Pyruvate. 2 Reduced ferredoxin + Acetyl-CoA + CO2 + 2 H+ <=> 2 Oxidized ferredoxin + Pyruvate + CoA (R01196, EC 1.2.7.11). Catalysed by 2-oxoglutarate/2-oxoacid ferredoxin oxidoreductase subunit alpha: korA (SMPSPU_172); 2-oxoglutarate/2-oxoacid ferredoxin oxidoreductase subunit beta: korB (SMPSPU_061).
- Succinate => Succinyl-CoA. ATP + Succinate + CoA <=> ADP + Orthophosphate + Succinyl-CoA (R00405, EC 6.2.1.5). Catalysed by succinyl-CoA synthetase alpha subunit: sucD (SMPSPU_169); succinyl-CoA synthetase beta subunit: sucC (SMPSPU_095).
- Succinyl-CoA => 2-Oxoglutarate. 2 Reduced ferredoxin + Succinyl-CoA + CO2 + 2 H+ <=> 2 Oxidized ferredoxin + 2-Oxoglutarate + CoA (R01197, EC 1.2.7.11, 1.2.7.3). Catalysed by 2-oxoglutarate/2-oxoacid ferredoxin oxidoreductase subunit alpha: korA; 2-oxoglutarate/2-oxoacid ferredoxin oxidoreductase subunit beta: korB.

Modules complete in this genome:
- Phosphate acetyltransferase-acetate kinase pathway, acetyl-CoA => acetate (M00579)
